One subsystem of AGORA2 Enterococcus faecalis TX0855, a genome-scale metabolic model of Enterococcus faecalis TX0855, version 2.01: 3 reactions and 6 genes.

1. Trimetaphosphate hydrolase
   H2O + Trimetaphosphate ⇌ H+ + triphosphate(5-)  (cytosol)
   Genes: WP_002389647.1

2. triphosphoribosyl-dephospho-CoA synthase
   ATP + Dephospho-CoA + H+ ⇌ Adenine + 2-(5-triphosphoribosyl)-3-dephospho-CoA  (cytosol)
   Genes: HMPREF9514_RS12420 or HMPREF9514_RS05405 or WP_002355212.1 or WP_002356624.1

3. Peptide-methionine thioredoxin-disulfide S-oxidoreductase
   H2O + Peptide-L-methionine + Oxidized thioredoxin ⇌ Peptide-L-methionine (R)-S-oxide + Reduced thioredoxin  (cytosol)
   Genes: HMPREF9514_RS15205
   MetaNetX MNXR85179

Subsystem: Others